Pentose phosphate pathway in an organism or community that the file does not name
Subsystem of SRR9274978.asm1 (Gibbons-Lab/2021_microbiome_course_data), a genome-scale metabolic model of an organism or community that the file does not name. It holds 14 reactions and 13 genes.
The model file names no subsystems; reactions are grouped by the subsystem or pathway that their identifiers have in BiGG, VMH, KEGG or MetaCyc, so a group may be only a fragment of its pathway.

- Sedoheptulose 1,7-bisphosphate <=> Dihydroxyacetone phosphate + D-Erythrose 4-phosphate in the cytosol. Sedoheptulose 1,7-bisphosphate D-glyceraldehyde-3-phosphate-lyase (EC 4.1.2.13), encoded by k141_104_71. Rhea 30167, 30168; KEGG R01829; MetaNetX MNXR99461.
- Glyceraldehyde 3-phosphate + Sedoheptulose 7-phosphate <=> D-Erythrose 4-phosphate + D-Fructose 6-phosphate in the cytosol. Transaldolase (EC 2.2.1.2), encoded by k141_108_508. Rhea 17053, 17054; KEGG R01827; MetaNetX MNXR104715.
- D-Erythrose 4-phosphate + D-Xylulose 5-phosphate <=> D-Fructose 6-phosphate + Glyceraldehyde 3-phosphate in the cytosol. Transketolase (EC 2.2.1.1), encoded by k141_108_507. Rhea 27626, 27627; KEGG R01830; MetaNetX MNXR104869.
- Alpha-D-Ribose 5-phosphate + D-Xylulose 5-phosphate <=> Glyceraldehyde 3-phosphate + Sedoheptulose 7-phosphate in the cytosol. Transketolase (EC 2.2.1.1), encoded by k141_108_507. MetaNetX MNXR104868.
- D-Glucose 6-phosphate + NADP+ <=> 6-phospho-D-glucono-1,5-lactone + H+ + NADPH in the cytosol. Glucose 6-phosphate dehydrogenase (EC 1.1.1.363, 1.1.1.49), encoded by k141_108_300. Rhea 15841, 15842; KEGG R00835; MetaNetX MNXR99907.
- 6-phospho-D-glucono-1,5-lactone + H2O => 6-Phospho-D-gluconate + H+ in the cytosol. 6-phosphogluconolactonase (EC 3.1.1.31), encoded by k141_108_298. Rhea 12556, 12557; KEGG R02035; MetaNetX MNXR102539.
- 6-Phospho-D-gluconate => 2-Dehydro-3-deoxy-D-gluconate 6-phosphate + H2O in the cytosol. 6-phosphogluconate dehydratase (EC 4.2.1.12), encoded by k141_103_40 or k141_108_190. Rhea 17277, 17278; KEGG R02036; MetaNetX MNXR97898.
- 2-Dehydro-3-deoxy-D-gluconate 6-phosphate => Glyceraldehyde 3-phosphate + Pyruvate in the cytosol. 2-dehydro-3-deoxy-phosphogluconate aldolase (EC 4.1.2.14, 4.1.2.55), no gene assigned. Rhea 17089, 17090; KEGG R05605; MetaNetX MNXR97897.
- 6-Phospho-D-gluconate + NADP+ => CO2 + NADPH + D-Ribulose 5-phosphate in the cytosol. Phosphogluconate dehydrogenase (EC 1.1.1.351, 1.1.1.44), encoded by k141_104_214 or k141_108_297. Rhea 10116, 10117; KEGG R01528; MetaNetX MNXR100389.
- D-Ribulose 5-phosphate <=> D-Xylulose 5-phosphate in the cytosol. Ribulose 5-phosphate 3-epimerase (EC 5.1.3.1), encoded by k141_108_467. Rhea 13677, 13678; KEGG R01529; MetaNetX MNXR104083.
- Phosphate + D-Xylulose 5-phosphate => Acetyl phosphate + Glyceraldehyde 3-phosphate + H2O in the cytosol. Phosphoketolase (xylulose-5-phosphate utilizing), encoded by k141_108_358.
- Alpha-D-Ribose 5-phosphate <=> D-Ribulose 5-phosphate in the cytosol. Ribose-5-phosphate isomerase (EC 5.3.1.6), encoded by k141_108_8. MetaNetX MNXR104084.
- D-Glucose 6-phosphate <=> Beta D glucose 6 phosphate in the cytosol. Glucose 6 phosphate isomerase (EC 5.1.3.15, 5.3.1.9), encoded by k141_104_249. MetaNetX MNXR99909.
- Beta D glucose 6 phosphate + NADP+ => 6-phospho-D-glucono-1,5-lactone + H+ + NADPH in the cytosol. Beta-D-Glucose-6-phosphate NADP+ 1-oxoreductase (EC 1.1.1.363, 1.1.1.49), encoded by k141_108_300. KEGG R02736; MetaNetX MNXR99903.

Genes: k141_103_40, k141_108_190, k141_104_71, k141_108_300, k141_104_249, k141_104_214, k141_108_297, k141_108_298, k141_108_358, k141_108_467, k141_108_8, k141_108_508, k141_108_507